One subsystem of iCN718 strain model 1096997.4, a genome-scale metabolic model of Acinetobacter baumannii strain 1096997.4: 3 reactions.

1. L asparagine reversible transport via proton symport
   L-Asparagine [extracellular space] + H+ [extracellular space] → L-Asparagine [cytosol] + H+ [cytosol]

2. L-asparagine transport via ABC system
   L-Asparagine [extracellular space] + ATP C10H12N5O13P3 [cytosol] + H2O [cytosol] → ADP C10H12N5O10P2 [cytosol] + L-Asparagine [cytosol] + H+ [cytosol] + Phosphate [cytosol]

3. L-asparagine transport in via sodium symport
   L-Asparagine [extracellular space] + Sodium [extracellular space] → L-Asparagine [cytosol] + Sodium [cytosol]

Subsystem: ASN transport